# Metabolic pathways - Listeria swaminathanii UTK S2-0008
KEGG pathway liwa01100
Organism: Listeria swaminathanii UTK S2-0008
Derived from the reference map by orthology, which does not show that the pathway is active here.
Only part of this genome's gene assignments is listed here.
Class: Pathway map

[UDP-GlcNAc biosynthesis, prokaryotes, Fru-6P => UDP-GlcNAc (module M00909, complete in this genome)]
1. D-Fructose 6-phosphate <=> D-Glucosamine 6-phosphate. Reaction R00768.
2. D-Glucosamine 6-phosphate <=> alpha-D-Glucosamine 1-phosphate. Reaction R02060.
3. alpha-D-Glucosamine 1-phosphate <=> N-Acetyl-alpha-D-glucosamine 1-phosphate. Acetyl-CoA + alpha-D-Glucosamine 1-phosphate <=> CoA + N-Acetyl-alpha-D-glucosamine 1-phosphate (R05332, EC 2.3.1.157). Catalysed by bifunctional UDP-N-acetylglucosamine pyrophosphorylase / glucosamine-1-phosphate N-acetyltransferase: glmU (QJV29_001020).
4. N-Acetyl-alpha-D-glucosamine 1-phosphate <=> UDP-N-acetyl-alpha-D-glucosamine. UTP + N-Acetyl-alpha-D-glucosamine 1-phosphate <=> Diphosphate + UDP-N-acetyl-alpha-D-glucosamine (R00416, EC 2.7.7.23). Catalysed by bifunctional UDP-N-acetylglucosamine pyrophosphorylase / glucosamine-1-phosphate N-acetyltransferase: glmU.

[Glycine cleavage system (module M00621, partly present)]
1. Glycine + Lipoylprotein <=> [Protein]-S8-aminomethyldihydrolipoyllysine + CO2. Reaction R03425.
2. [Protein]-S8-aminomethyldihydrolipoyllysine + Tetrahydrofolate <=> Dihydrolipoylprotein + 5,10-Methylenetetrahydrofolate + Ammonia (R04125, EC 2.1.2.10). Catalysed by glycine cleavage system T protein (aminomethyltransferase): gcvT (QJV29_006625).
3. Dihydrolipoylprotein <=> Lipoylprotein. Dihydrolipoylprotein + NAD+ <=> Lipoylprotein + NADH + H+ (R03815, EC 1.8.1.4). Catalysed by dihydrolipoyl dehydrogenase: lpdA (QJV29_005160), lpdA (QJV29_006740).
4. From the substrate of step 2: Glycine + Tetrahydrofolate <=> Ammonia + 5,10-Methylenetetrahydrofolate. Glycine + Tetrahydrofolate + NAD+ <=> 5,10-Methylenetetrahydrofolate + Ammonia + CO2 + NADH + H+ (R01221, EC 1.4.1.27). Catalysed by dihydrolipoyl dehydrogenase: lpdA; glycine cleavage system T protein (aminomethyltransferase): gcvT.

[Pentose phosphate pathway, oxidative phase, glucose-6P => ribulose-5P (module M00006, partly present)]
1. beta-D-Glucose 6-phosphate <=> D-Glucono-1,5-lactone 6-phosphate. Reaction R02736 or R10907.
2. D-Glucono-1,5-lactone 6-phosphate <=> 6-Phospho-D-gluconate. Reaction R02035.
3. 6-Phospho-D-gluconate <=> D-Ribulose 5-phosphate. 6-Phospho-D-gluconate + NADP+ <=> D-Ribulose 5-phosphate + CO2 + NADPH + H+ (R01528, EC 1.1.1.44). Catalysed by 6-phosphogluconate dehydrogenase: gndA (QJV29_006770). Alternatively: 6-Phospho-D-gluconate + NAD+ <=> D-Ribulose 5-phosphate + CO2 + NADH + H+ (R10221, EC 1.1.1.343). Catalysed by 6-phosphogluconate dehydrogenase: gndA.

[Further reactions]
  Acetyl-[acyl-carrier protein] + Malonyl-[acyl-carrier protein] <=> Acetoacetyl-[acp]. Acetyl-[acyl-carrier protein] + Malonyl-[acyl-carrier protein] <=> Acetoacetyl-[acp] + CO2 + Acyl-carrier protein (R04355, EC 2.3.1.179). Catalysed by 3-oxoacyl-[acyl-carrier-protein] synthase II: fabF (QJV29_011060).
  Butyryl-[acp] + Malonyl-[acyl-carrier protein] <=> 3-Oxohexanoyl-[acp]. Butyryl-[acp] + Malonyl-[acyl-carrier protein] <=> 3-Oxohexanoyl-[acp] + CO2 + Acyl-carrier protein (R04952, EC 2.3.1.179). Catalysed by 3-oxoacyl-[acyl-carrier-protein] synthase II: fabF.
  Hexanoyl-[acp] + Malonyl-[acyl-carrier protein] <=> 3-Oxooctanoyl-[acp]. Hexanoyl-[acp] + Malonyl-[acyl-carrier protein] <=> 3-Oxooctanoyl-[acp] + CO2 + Acyl-carrier protein (R04957, EC 2.3.1.179). Catalysed by 3-oxoacyl-[acyl-carrier-protein] synthase II: fabF.
  Octanoyl-[acp] + Malonyl-[acyl-carrier protein] <=> 3-Oxodecanoyl-[acp]. Octanoyl-[acp] + Malonyl-[acyl-carrier protein] <=> 3-Oxodecanoyl-[acp] + CO2 + Acyl-carrier protein (R04960, EC 2.3.1.179). Catalysed by 3-oxoacyl-[acyl-carrier-protein] synthase II: fabF.
  Decanoyl-[acp] + Malonyl-[acyl-carrier protein] <=> 3-Oxododecanoyl-[acp]. Decanoyl-[acp] + Malonyl-[acyl-carrier protein] <=> 3-Oxododecanoyl-[acp] + CO2 + Acyl-carrier protein (R04963, EC 2.3.1.179). Catalysed by 3-oxoacyl-[acyl-carrier-protein] synthase II: fabF.
  Dodecanoyl-[acyl-carrier protein] + Malonyl-[acyl-carrier protein] <=> 3-Oxotetradecanoyl-[acp]. Dodecanoyl-[acyl-carrier protein] + Malonyl-[acyl-carrier protein] <=> 3-Oxotetradecanoyl-[acp] + CO2 + Acyl-carrier protein (R04726, EC 2.3.1.179). Catalysed by 3-oxoacyl-[acyl-carrier-protein] synthase II: fabF.
  Tetradecanoyl-[acp] + Malonyl-[acyl-carrier protein] <=> 3-Oxohexadecanoyl-[acp]. Tetradecanoyl-[acp] + Malonyl-[acyl-carrier protein] <=> 3-Oxohexadecanoyl-[acp] + CO2 + Acyl-carrier protein (R04968, EC 2.3.1.179). Catalysed by 3-oxoacyl-[acyl-carrier-protein] synthase II: fabF.
  Fumarate <=> (S)-Malate. (S)-Malate <=> Fumarate + H2O (R01082, EC 4.2.1.2). Catalysed by fumarate hydratase, class II: fumC (QJV29_011180).
  Catechol <=> 2-Hydroxymuconate semialdehyde. Catechol + Oxygen <=> 2-Hydroxymuconate semialdehyde (R00816, EC 1.13.11.2). Catalysed by catechol 2,3-dioxygenase: QJV29_003200.
  Acetaldehyde <=> Acetyl-CoA. Acetaldehyde + CoA + NAD+ <=> Acetyl-CoA + NADH + H+ (R00228, EC 1.2.1.10). Catalysed by acetaldehyde dehydrogenase / alcohol dehydrogenase: lap (QJV29_008065).
  4-Methylcatechol <=> 2-Hydroxy-5-methyl-cis,cis-muconic semialdehyde. 4-Methylcatechol + Oxygen <=> 2-Hydroxy-5-methyl-cis,cis-muconic semialdehyde (R05295, EC 1.13.11.2). Catalysed by catechol 2,3-dioxygenase: QJV29_003200.
  Pyruvate <=> Oxaloacetate. ATP + Pyruvate + HCO3- <=> ADP + Orthophosphate + Oxaloacetate (R00344, EC 6.4.1.1). Catalysed by pyruvate carboxylase: QJV29_005225.
  D-Glyceraldehyde 3-phosphate <=> Glycerone phosphate (R01015, EC 5.3.1.1). Catalysed by triosephosphate isomerase (TIM): tpiA (QJV29_012115).
  6-(Hydroxymethyl)-7,8-dihydropterin <=> 6-Hydroxymethyl-7,8-dihydropterin diphosphate. ATP + 6-(Hydroxymethyl)-7,8-dihydropterin <=> AMP + 6-Hydroxymethyl-7,8-dihydropterin diphosphate (R03503, EC 2.7.6.3). Catalysed by 2-amino-4-hydroxy-6-hydroxymethyldihydropteridine diphosphokinase: folK (QJV29_001130).
  6-(Hydroxymethyl)-7,8-dihydropterin <=> Dihydropteroate. 6-(Hydroxymethyl)-7,8-dihydropterin + 4-Aminobenzoate <=> Dihydropteroate + H2O (R03066, EC 2.5.1.15). Catalysed by dihydropteroate synthase: folP (QJV29_001120).
  6-Hydroxymethyl-7,8-dihydropterin diphosphate <=> Dihydropteroate. 6-Hydroxymethyl-7,8-dihydropterin diphosphate + 4-Aminobenzoate <=> Diphosphate + Dihydropteroate (R03067, EC 2.5.1.15). Catalysed by dihydropteroate synthase: folP.
  L-Methionine <=> S-Adenosyl-L-methionine. Orthophosphate + Diphosphate + S-Adenosyl-L-methionine <=> ATP + L-Methionine + H2O (R00177, EC 2.5.1.6). Catalysed by S-adenosylmethionine synthetase: metK (QJV29_008215).
  Cobalt-precorrin 5B <=> Cobalt-precorrin 6. Cobalt-precorrin 5B + S-Adenosyl-L-methionine <=> Cobalt-precorrin 6 + S-Adenosyl-L-homocysteine (R07773, EC 2.1.1.195). Catalysed by cobalt-precorrin-5B (C1)-methyltransferase: cbiD (QJV29_005760).
  5'-Phosphoribosyl-N-formylglycinamide <=> 2-(Formamido)-N1-(5'-phosphoribosyl)acetamidine. ATP + 5'-Phosphoribosyl-N-formylglycinamide + L-Glutamine + H2O <=> ADP + Orthophosphate + 2-(Formamido)-N1-(5'-phosphoribosyl)acetamidine + L-Glutamate (R04463, EC 6.3.5.3). Catalysed by phosphoribosylformylglycinamidine synthase subunit PurL: purL (QJV29_008880).
  2-(Formamido)-N1-(5'-phosphoribosyl)acetamidine <=> Aminoimidazole ribotide. ATP + 2-(Formamido)-N1-(5'-phosphoribosyl)acetamidine <=> ADP + Orthophosphate + Aminoimidazole ribotide (R04208, EC 6.3.3.1). Catalysed by phosphoribosylformylglycinamidine cyclo-ligase: purM (QJV29_008870).
  (R)-Mevalonate <=> (R)-5-Phosphomevalonate. ATP + (R)-Mevalonate <=> ADP + (R)-5-Phosphomevalonate (R02245, EC 2.7.1.36). Catalysed by mevalonate kinase: mvk (QJV29_000050).
  3-Phospho-D-glycerate <=> 2-Phospho-D-glycerate. 2-Phospho-D-glycerate <=> 3-Phospho-D-glycerate (R01518, EC 5.4.2.11). Catalysed by 2,3-bisphosphoglycerate-dependent phosphoglycerate mutase: gpmA (QJV29_011080).
  Phosphoenolpyruvate <=> Pyruvate. ATP + Pyruvate <=> ADP + Phosphoenolpyruvate (R00200, EC 2.7.1.40). Catalysed by pyruvate kinase: pyk (QJV29_007750).
  3-(Imidazol-4-yl)-2-oxopropyl phosphate <=> L-Histidinol phosphate. L-Histidinol phosphate + 2-Oxoglutarate <=> 3-(Imidazol-4-yl)-2-oxopropyl phosphate + L-Glutamate (R03243, EC 2.6.1.9). Catalysed by histidinol-phosphate aminotransferase: hisC (QJV29_009700).
  L-Glutamate <=> L-Glutamyl-tRNA(Glu). tRNA(Glu) + L-Glutamate + ATP <=> L-Glutamyl-tRNA(Glu) + Diphosphate + AMP (R05578, EC 6.1.1.24). Catalysed by nondiscriminating glutamyl-tRNA synthetase: gltX (QJV29_001260).
  L-Glutamyl-tRNA(Glu) <=> (S)-4-Amino-5-oxopentanoate. L-Glutamyl-tRNA(Glu) + NADPH + H+ <=> (S)-4-Amino-5-oxopentanoate + tRNA(Glu) + NADP+ (R04109, EC 1.2.1.70). Catalysed by glutamyl-tRNA reductase: hemA (QJV29_007685).
  Malonyl-[acp] methyl ester <=> 3-Ketoglutaryl-[acp] methyl ester. Malonyl-[acp] methyl ester + Malonyl-[acyl-carrier protein] <=> 3-Ketoglutaryl-[acp] methyl ester + CO2 + Acyl-carrier protein (R10115, EC 2.3.1.179). Catalysed by 3-oxoacyl-[acyl-carrier-protein] synthase II: fabF.
  Glutaryl-[acp] methyl ester <=> 3-Ketopimeloyl-[acp] methyl ester. Glutaryl-[acp] methyl ester + Malonyl-[acyl-carrier protein] <=> 3-Ketopimeloyl-[acp] methyl ester + CO2 + Acyl-carrier protein (R10119, EC 2.3.1.179). Catalysed by 3-oxoacyl-[acyl-carrier-protein] synthase II: fabF.
  (2S,4S)-4-Hydroxy-2,3,4,5-tetrahydrodipicolinate <=> 2,3,4,5-Tetrahydrodipicolinate. 2,3,4,5-Tetrahydrodipicolinate + NAD+ + H2O <=> (2S,4S)-4-Hydroxy-2,3,4,5-tetrahydrodipicolinate + NADH + H+ (R04198, EC 1.17.1.8). Catalysed by 4-hydroxy-tetrahydrodipicolinate reductase: dapB (QJV29_009610).
  (2S,4S)-4-Hydroxy-2,3,4,5-tetrahydrodipicolinate <=> 2,3,4,5-Tetrahydrodipicolinate. 2,3,4,5-Tetrahydrodipicolinate + NADP+ + H2O <=> (2S,4S)-4-Hydroxy-2,3,4,5-tetrahydrodipicolinate + NADPH + H+ (R04199, EC 1.17.1.8). Catalysed by 4-hydroxy-tetrahydrodipicolinate reductase: dapB.
  LL-2,6-Diaminoheptanedioate <=> meso-2,6-Diaminoheptanedioate (R02735, EC 5.1.1.7). Catalysed by diaminopimelate epimerase: dapF (QJV29_010090).
  L-Cystathionine <=> L-Homocysteine. L-Cystathionine + H2O <=> L-Homocysteine + Ammonia + Pyruvate (R01286, EC 4.4.1.13). Catalysed by cysteine-S-conjugate beta-lyase: metC (QJV29_008290).
  N1-(5-Phospho-alpha-D-ribosyl)-5,6-dimethylbenzimidazole <=> alpha-Ribazole. N1-(5-Phospho-alpha-D-ribosyl)-5,6-dimethylbenzimidazole + H2O <=> alpha-Ribazole + Orthophosphate (R04594, EC 3.1.3.73). Catalysed by alpha-ribazole phosphatase: cobC (QJV29_005540).
  4-Methyl-2-oxopentanoate + Thiamin diphosphate <=> 3-Methyl-1-hydroxybutyl-ThPP + CO2 (R07601, EC 1.2.4.4). Catalysed by 2-oxoisovalerate dehydrogenase E1 component subunit alpha: QJV29_006745.
  3-Methyl-1-hydroxybutyl-ThPP + Enzyme N6-(lipoyl)lysine <=> [Dihydrolipoyllysine-residue (2-methylpropanoyl)transferase] S-(3-methylbutanoyl)dihydrolipoyllysine + Thiamin diphosphate (R07602, EC 1.2.4.4). Catalysed by 2-oxoisovalerate dehydrogenase E1 component subunit alpha: QJV29_006745.
  Enzyme N6-(dihydrolipoyl)lysine <=> Enzyme N6-(lipoyl)lysine. Enzyme N6-(dihydrolipoyl)lysine + NAD+ <=> Enzyme N6-(lipoyl)lysine + NADH + H+ (R07618, EC 1.8.1.4). Catalysed by dihydrolipoyl dehydrogenase: lpdA.
  N-Acetyl-L-glutamate <=> N-Acetyl-L-glutamate 5-phosphate. ATP + N-Acetyl-L-glutamate <=> ADP + N-Acetyl-L-glutamate 5-phosphate (R02649, EC 2.7.2.8). Catalysed by acetylglutamate kinase: argB (QJV29_007845).
  N-Acetyl-L-glutamate 5-phosphate <=> N-Acetyl-L-glutamate 5-semialdehyde. N-Acetyl-L-glutamate 5-semialdehyde + Orthophosphate + NADP+ <=> N-Acetyl-L-glutamate 5-phosphate + NADPH + H+ (R03443, EC 1.2.1.38). Catalysed by N-acetyl-gamma-glutamyl-phosphate reductase: argC (QJV29_007855).
  2-Dehydro-3-deoxy-D-arabino-heptonate 7-phosphate <=> 3-Dehydroquinate. 2-Dehydro-3-deoxy-D-arabino-heptonate 7-phosphate <=> 3-Dehydroquinate + Orthophosphate (R03083, EC 4.2.3.4). Catalysed by 3-dehydroquinate synthase: aroB (QJV29_009710).
  Orotate + 5-Phospho-alpha-D-ribose 1-diphosphate <=> Orotidine 5'-phosphate. Orotidine 5'-phosphate + Diphosphate <=> Orotate + 5-Phospho-alpha-D-ribose 1-diphosphate (R01870, EC 2.4.2.10). Catalysed by orotate phosphoribosyltransferase: pyrE (QJV29_009215).
  L-Threonine <=> 2-Oxobutanoate. L-Threonine <=> 2-Oxobutanoate + Ammonia (R00996, EC 4.3.1.19). Catalysed by threonine dehydratase: ilvA (QJV29_010000).
  dTMP <=> dTDP. ATP + dTMP <=> ADP + dTDP (R02094, EC 2.7.4.9). Catalysed by dTMP kinase: tmk (QJV29_013410).
  L-Tyrosine <=> 3-(4-Hydroxyphenyl)pyruvate. L-Tyrosine + 2-Oxoglutarate <=> 3-(4-Hydroxyphenyl)pyruvate + L-Glutamate (R00734, EC 2.6.1.9). Catalysed by histidinol-phosphate aminotransferase: hisC.
  Acetyl-CoA + Malonyl-[acyl-carrier protein] <=> Acetoacetyl-[acp]. Acetyl-CoA + Malonyl-[acyl-carrier protein] <=> Acetoacetyl-[acp] + CoA + CO2 (R10707, EC 2.3.1.180). Catalysed by 3-oxoacyl-[acyl-carrier-protein] synthase III: fabH (QJV29_011065).
  L-Serine <=> Pyruvate. L-Serine <=> Pyruvate + Ammonia (R00220, EC 4.3.1.19). Catalysed by threonine dehydratase: ilvA.
  Xanthosine 5'-phosphate <=> GMP. ATP + Xanthosine 5'-phosphate + Ammonia <=> AMP + Diphosphate + GMP (R01230, EC 6.3.5.2). Catalysed by GMP synthase (glutamine-hydrolysing): guaA (QJV29_005330).
  Xanthosine 5'-phosphate <=> GMP. ATP + Xanthosine 5'-phosphate + L-Glutamine + H2O <=> AMP + Diphosphate + GMP + L-Glutamate (R01231, EC 6.3.5.2). Catalysed by GMP synthase (glutamine-hydrolysing): guaA.
  UDP-alpha-D-galactose <=> UDP-glucose. UDP-glucose <=> UDP-alpha-D-galactose (R00291, EC 5.1.3.2). Catalysed by UDP-glucose 4-epimerase: galE (QJV29_012230).
  Phenylpyruvate <=> L-Phenylalanine. L-Phenylalanine + 2-Oxoglutarate <=> Phenylpyruvate + L-Glutamate (R00694, EC 2.6.1.9). Catalysed by histidinol-phosphate aminotransferase: hisC.
  D-Ribose 5-phosphate + D-Glyceraldehyde 3-phosphate + L-Glutamine <=> Pyridoxal phosphate. D-Ribose 5-phosphate + D-Glyceraldehyde 3-phosphate + L-Glutamine <=> Pyridoxal phosphate + L-Glutamate + 3 H2O + Orthophosphate (R10089, EC 4.3.3.6). Catalysed by pyridoxal 5'-phosphate synthase pdxS subunit: pdxS (QJV29_010525).
  2-Oxoadipate <=> Glutaryl-CoA. 2-Oxoadipate + CoA + NAD+ <=> Glutaryl-CoA + CO2 + NADH + H+ (R01933, EC 1.2.1.-). Catalysed by dihydrolipoyl dehydrogenase: lpdA.
  Malonyl-[acyl-carrier protein] + Hexadecanoyl-[acp] <=> 3-Oxostearoyl-[acp]. Hexadecanoyl-[acp] + Malonyl-[acyl-carrier protein] <=> 3-Oxostearoyl-[acp] + Acyl-carrier protein + CO2 (R07762, EC 2.3.1.179). Catalysed by 3-oxoacyl-[acyl-carrier-protein] synthase II: fabF.
  Pyruvate <=> Acetyl-CoA. Pyruvate + CoA + NAD+ <=> Acetyl-CoA + CO2 + NADH + H+ (R00209, EC 1.2.1.104). Catalysed by dihydrolipoyl dehydrogenase: lpdA.
  Pyruvate <=> L-Cysteine. L-Cysteine + H2O <=> Hydrogen sulfide + Pyruvate + Ammonia (R00782, EC 4.4.1.13). Catalysed by cysteine-S-conjugate beta-lyase: metC.
  L-Cystine <=> Thiocysteine. L-Cystine + H2O <=> Pyruvate + Ammonia + Thiocysteine (R02408, EC 4.4.1.13). Catalysed by cysteine-S-conjugate beta-lyase: metC.
  D-Alanine <=> O-D-Alanyl-poly(ribitol phosphate). ATP + D-Alanine + Poly(ribitol phosphate) <=> AMP + Diphosphate + O-D-Alanyl-poly(ribitol phosphate) (R02718, EC 6.1.1.13). Catalysed by D-alanine--poly(phosphoribitol) ligase subunit 1: dltA (QJV29_004785).
  Phosphoenolpyruvate <=> Pyruvate. Nucleoside triphosphate + Pyruvate <=> NDP + Phosphoenolpyruvate (R02320, EC 2.7.1.40). Catalysed by pyruvate kinase: pyk.
  2-Oxoglutarate <=> Succinyl-CoA. 2-Oxoglutarate + CoA + NAD+ <=> Succinyl-CoA + CO2 + NADH + H+ (R08549, EC 1.2.1.105). Catalysed by dihydrolipoyl dehydrogenase: lpdA.
  2-Hydroxy-6-oxoocta-2,4,7-trienoate <=> 3-Vinylcatechol. 3-Vinylcatechol + Oxygen <=> 2-Hydroxy-6-oxoocta-2,4,7-trienoate (R05404, EC 1.13.11.2). Catalysed by catechol 2,3-dioxygenase: QJV29_003200.
  2-Deoxy-5-keto-D-gluconic acid 6-phosphate <=> 2-Deoxy-5-keto-D-gluconic acid. 2-Deoxy-5-keto-D-gluconic acid + ATP <=> 2-Deoxy-5-keto-D-gluconic acid 6-phosphate + ADP (R05661, EC 2.7.1.92). Catalysed by 5-dehydro-2-deoxygluconokinase: iolC (QJV29_001895).
  GDP <=> GTP. GTP + Pyruvate <=> GDP + Phosphoenolpyruvate (R00430, EC 2.7.1.40). Catalysed by pyruvate kinase: pyk.
  dATP <=> dADP. dATP + Pyruvate <=> dADP + Phosphoenolpyruvate (R01138, EC 2.7.1.40). Catalysed by pyruvate kinase: pyk.
  3-Methyl-2-oxobutanoic acid <=> [Dihydrolipoyllysine-residue (2-methylpropanoyl)transferase] S-(2-methylpropanoyl)dihydrolipoyllysine. 3-Methyl-2-oxobutanoic acid + Enzyme N6-(lipoyl)lysine <=> [Dihydrolipoyllysine-residue (2-methylpropanoyl)transferase] S-(2-methylpropanoyl)dihydrolipoyllysine + CO2 (R01701, EC 1.2.4.4). Catalysed by 2-oxoisovalerate dehydrogenase E1 component subunit alpha: QJV29_006745.
  2-Oxobutanoate <=> 2-(alpha-Hydroxypropyl)thiamine diphosphate. 2-Oxobutanoate + Thiamin diphosphate <=> 2-(alpha-Hydroxypropyl)thiamine diphosphate + CO2 (R10996, EC 1.2.4.4). Catalysed by 2-oxoisovalerate dehydrogenase E1 component subunit alpha: QJV29_006745.
  2-(alpha-Hydroxypropyl)thiamine diphosphate <=> Enzyme N6-(S-propyldihydrolipoyl)lysine. 2-(alpha-Hydroxypropyl)thiamine diphosphate + Enzyme N6-(lipoyl)lysine <=> Enzyme N6-(S-propyldihydrolipoyl)lysine + Thiamin diphosphate (R10997, EC 1.2.4.4). Catalysed by 2-oxoisovalerate dehydrogenase E1 component subunit alpha: QJV29_006745.
  (S)-3-Methyl-2-oxopentanoic acid <=> [Dihydrolipoyllysine-residue (2-methylpropanoyl)transferase] S-(2-methylbutanoyl)dihydrolipoyllysine. (S)-3-Methyl-2-oxopentanoic acid + Enzyme N6-(lipoyl)lysine <=> [Dihydrolipoyllysine-residue (2-methylpropanoyl)transferase] S-(2-methylbutanoyl)dihydrolipoyllysine + CO2 (R04225, EC 1.2.4.4). Catalysed by 2-oxoisovalerate dehydrogenase E1 component subunit alpha: QJV29_006745.
  CMP <=> Cytidine. ATP + Cytidine <=> ADP + CMP (R00513, EC 2.7.1.48). Catalysed by uridine kinase: udk (QJV29_007375).
  CMP <=> Cytidine. UTP + Cytidine <=> UDP + CMP (R00516). Catalysed by uridine kinase: udk.
  CMP <=> Cytidine. GTP + Cytidine <=> GDP + CMP (R00517, EC 2.7.1.48). Catalysed by uridine kinase: udk.
  CMP <=> Cytidine. dATP + Cytidine <=> dADP + CMP (R01548). Catalysed by uridine kinase: udk.
  CMP <=> Cytidine. dGTP + Cytidine <=> dGDP + CMP (R02091). Catalysed by uridine kinase: udk.
  CMP <=> Cytidine. dCTP + Cytidine <=> dCDP + CMP (R02371). Catalysed by uridine kinase: udk.
  CMP <=> Cytidine. dUTP + Cytidine <=> dUDP + CMP (R02372). Catalysed by uridine kinase: udk.
  dUDP <=> dUMP. ATP + dUMP <=> ADP + dUDP (R02098, EC 2.7.4.9). Catalysed by dTMP kinase: tmk.
  UMP <=> Uridine. UTP + Uridine <=> UDP + UMP (R00967). Catalysed by uridine kinase: udk.
  UMP <=> Uridine. GTP + Uridine <=> GDP + UMP (R00968, EC 2.7.1.48). Catalysed by uridine kinase: udk.
  UMP <=> Uridine. ITP + Uridine <=> IDP + UMP (R00970). Catalysed by uridine kinase: udk.
  UMP <=> Uridine. dGTP + Uridine <=> dGDP + UMP (R01880). Catalysed by uridine kinase: udk.
  UMP <=> Uridine. dTTP + Uridine <=> dTDP + UMP (R02097). Catalysed by uridine kinase: udk.
  UMP <=> Uridine. dCTP + Uridine <=> dCDP + UMP (R02327). Catalysed by uridine kinase: udk.
  UMP <=> Uridine. dUTP + Uridine <=> dUDP + UMP (R02332). Catalysed by uridine kinase: udk.
  Links Menaquinol and Menaquinone. 2 Menaquinol + Oxygen + n H+ <=> 2 Menaquinone + 2 H2O + n H+ (R09492, EC 7.1.1.5). Catalysed by cytochrome aa3-600 menaquinol oxidase subunit III: qoxC (QJV29_000080).
  dGDP <=> dGTP. dGTP + Pyruvate <=> dGDP + Phosphoenolpyruvate (R01858, EC 2.7.1.40). Catalysed by pyruvate kinase: pyk.
  Links Enzyme N6-(lipoyl)lysine + 4-Methyl-2-oxopentanoate and [Dihydrolipoyllysine-residue (2-methylpropanoyl)transferase] S-(3-methylbutanoyl)dihydrolipoyllysine. 4-Methyl-2-oxopentanoate + Enzyme N6-(lipoyl)lysine <=> [Dihydrolipoyllysine-residue (2-methylpropanoyl)transferase] S-(3-methylbutanoyl)dihydrolipoyllysine + CO2 (R01702, EC 1.2.4.4). Catalysed by 2-oxoisovalerate dehydrogenase E1 component subunit alpha: QJV29_006745.
  2,3-Dihydroxytoluene <=> 2-Hydroxy-6-keto-2,4-heptadienoate. 2,3-Dihydroxytoluene + Oxygen <=> 2-Hydroxy-6-keto-2,4-heptadienoate (R04089, EC 1.13.11.2). Catalysed by catechol 2,3-dioxygenase: QJV29_003200.
  HCO3- <=> CO2. HCO3- + H+ <=> CO2 + H2O (R10092, EC 4.2.1.1). Catalysed by carbonic anhydrase: QJV29_003930.
  3,4-Dihydroxymandelaldehyde <=> 3,4-Dihydroxyphenylethyleneglycol. 3,4-Dihydroxyphenylethyleneglycol + NAD+ <=> 3,4-Dihydroxymandelaldehyde + NADH + H+ (R04880, EC 1.1.1.1). Catalysed by acetaldehyde dehydrogenase / alcohol dehydrogenase: lap.
  Diglucosyldiacylglycerol <=> Glycerophosphoglycoglycerolipid. Phosphatidylglycerol + Diglucosyldiacylglycerol <=> 1,2-Diacyl-sn-glycerol + Glycerophosphoglycoglycerolipid (R05081, EC 2.7.8.20). Catalysed by lipoteichoic acid synthase: ltaS (QJV29_004530).
  1,2-Diacyl-sn-glycerol <=> 1,2-Diacyl-3-alpha-D-glucosyl-sn-glycerol. UDP-glucose + 1,2-Diacyl-sn-glycerol <=> UDP + 1,2-Diacyl-3-alpha-D-glucosyl-sn-glycerol (R10850, EC 2.4.1.337). Catalysed by 1,2-diacylglycerol 3-alpha-glucosyltransferase: QJV29_012620.
  alpha-Kojibiosyldiacylglycerol <=> Glycerophosphoglycoglycerolipid. Phosphatidylglycerol + alpha-Kojibiosyldiacylglycerol <=> 1,2-Diacyl-sn-glycerol + Glycerophosphoglycoglycerolipid (R10849, EC 2.7.8.20). Catalysed by lipoteichoic acid synthase: ltaS.
  Ethanol <=> Acetaldehyde. Ethanol + NAD+ <=> Acetaldehyde + NADH + H+ (R00754, EC 1.1.1.1). Catalysed by acetaldehyde dehydrogenase / alcohol dehydrogenase: lap.
  Butanal <=> Butanoyl-CoA. Butanal + CoA + NAD+ <=> Butanoyl-CoA + NADH + H+ (R01172, EC 1.2.1.10). Catalysed by acetaldehyde dehydrogenase / alcohol dehydrogenase: lap.
  Glutaminyl-tRNA <=> L-Glutamyl-tRNA(Gln). Glutaminyl-tRNA + L-Glutamate + Orthophosphate + ADP <=> L-Glutamyl-tRNA(Gln) + L-Glutamine + ATP + H2O (R03905, EC 6.3.5.7). Catalysed by aspartyl-tRNA(Asn)/glutamyl-tRNA(Gln) amidotransferase subunit B: gatB (QJV29_008805).
  L-Glutamyl-tRNA(Gln) <=> L-Glutamate. ATP + L-Glutamate + tRNA(Gln) <=> AMP + Diphosphate + L-Glutamyl-tRNA(Gln) (R03651, EC 6.1.1.24). Catalysed by nondiscriminating glutamyl-tRNA synthetase: gltX.
  L-Selenocystathionine <=> Selenohomocysteine. L-Selenocystathionine + H2O <=> Selenohomocysteine + Ammonia + Pyruvate (R04941, EC 4.4.1.13). Catalysed by cysteine-S-conjugate beta-lyase: metC.
  trans-3-Chloroallyl aldehyde <=> trans-3-Chloro-2-propene-1-ol. trans-3-Chloro-2-propene-1-ol + NAD+ <=> trans-3-Chloroallyl aldehyde + NADH + H+ (R05233, EC 1.1.1.1). Catalysed by acetaldehyde dehydrogenase / alcohol dehydrogenase: lap.
  cis-3-Chloroallyl aldehyde <=> cis-3-Chloro-2-propene-1-ol. cis-3-Chloro-2-propene-1-ol + NAD+ <=> cis-3-Chloroallyl aldehyde + NADH + H+ (R05234, EC 1.1.1.1). Catalysed by acetaldehyde dehydrogenase / alcohol dehydrogenase: lap.
  4-Chlorocatechol <=> 5-Chloro-2-hydroxymuconic semialdehyde. 4-Chlorocatechol + Oxygen <=> 5-Chloro-2-hydroxymuconic semialdehyde (R05406, EC 1.13.11.2). Catalysed by catechol 2,3-dioxygenase: QJV29_003200.
  Acyl-[acyl-carrier protein] + Malonyl-[acyl-carrier protein] <=> 3-Oxoacyl-[acyl-carrier protein] + CO2 + Acyl-carrier protein (R02768, EC 2.3.1.179). Catalysed by 3-oxoacyl-[acyl-carrier-protein] synthase II: fabF.

[Modules complete in this genome]
  De novo purine biosynthesis, PRPP + glutamine => IMP (M00048)
  Cytochrome aa3-600 menaquinol oxidase (M00416)
  Isoleucine biosynthesis, threonine => 2-oxobutanoate => isoleucine (M00570)
  UDP-GlcNAc biosynthesis, prokaryotes, Fru-6P => UDP-GlcNAc (M00909)
  UDP-MurNAc biosynthesis, Fru-6P => UDP-MurNAc (M00995)
